# Nucleotide metabolism - Rhodospirillum rubrum ATCC 11170
KEGG pathway rru01232
Organism: Rhodospirillum rubrum ATCC 11170 (Prokaryotes > Bacteria > Alphaproteobacteria > Rhodospirillum)
The steps and any description are KEGG's general ones. This genome's genes are matched to them by orthology.
Class: Pathway map

Deoxyribonucleotide biosynthesis, ADP/GDP/CDP/UDP => dATP/dGTP/dCTP/dUTP (module M00053, complete in this genome)
(1) ADP => dADP. dADP + Thioredoxin disulfide + H2O <=> Thioredoxin + ADP (R02017, EC 1.17.4.1). Catalysed by ribonucleoside-diphosphate reductase alpha chain: Rru_A1444, Rru_A2441, Rru_A3258; ribonucleoside-diphosphate reductase beta chain: Rru_A1445.
(2) dADP <=> dATP. ATP + dADP <=> ADP + dATP (R01137, EC 2.7.4.6). Catalysed by nucleoside-diphosphate kinase: Rru_A2169.
(3) New starting compound: GDP => dGDP. dGDP + Thioredoxin disulfide + H2O <=> GDP + Thioredoxin (R02019, EC 1.17.4.1). Catalysed by ribonucleoside-diphosphate reductase alpha chain: Rru_A1444, Rru_A2441, Rru_A3258; ribonucleoside-diphosphate reductase beta chain: Rru_A1445.
(4) dGDP <=> dGTP. ATP + dGDP <=> ADP + dGTP (R01857, EC 2.7.4.6). Catalysed by nucleoside-diphosphate kinase: Rru_A2169.
(5) New starting compound: CDP => dCDP. dCDP + Thioredoxin disulfide + H2O <=> Thioredoxin + CDP (R02024, EC 1.17.4.1). Catalysed by ribonucleoside-diphosphate reductase alpha chain: Rru_A1444, Rru_A2441, Rru_A3258; ribonucleoside-diphosphate reductase beta chain: Rru_A1445.
(6) dCDP <=> dCTP. ATP + dCDP <=> ADP + dCTP (R02326, EC 2.7.4.6). Catalysed by nucleoside-diphosphate kinase: Rru_A2169.
(7) New starting compound: UDP <=> dUDP. dUDP + Thioredoxin disulfide + H2O <=> Thioredoxin + UDP (R02018, EC 1.17.4.1). Catalysed by ribonucleoside-diphosphate reductase alpha chain: Rru_A1444, Rru_A2441, Rru_A3258; ribonucleoside-diphosphate reductase beta chain: Rru_A1445.
(8) dUDP <=> dUTP. ATP + dUDP <=> ADP + dUTP (R02331, EC 2.7.4.6). Catalysed by nucleoside-diphosphate kinase: Rru_A2169.

Pyrimidine deoxyribonucleotide biosynthesis, UDP => dTTP (module M00938, complete in this genome)
(1) UDP <=> dUDP. Reaction R02018 (Rru_A1444, Rru_A2441, Rru_A3258, Rru_A1445), as in step 7 of module M00053.
(2) dUDP <=> dUTP. Reaction R02331 (Rru_A2169), as in step 8 of module M00053.
(3) dUTP => dUMP. dUTP + H2O <=> dUMP + Diphosphate (R02100, EC 3.6.1.23). Catalysed by dUTP diphosphatase: Rru_A2791.
(4) dUMP => dTMP. 5,10-Methylenetetrahydrofolate + dUMP + NADPH + H+ <=> Tetrahydrofolate + dTMP + NADP+ (R06613, EC 2.1.1.148). Catalysed by thymidylate synthase (FAD): Rru_A2792.
(5) dTMP => dTDP. ATP + dTMP <=> ADP + dTDP (R02094, EC 2.7.4.9). Catalysed by dTMP kinase: Rru_A1703.
(6) dTDP <=> dTTP. ATP + dTDP <=> ADP + dTTP (R02093, EC 2.7.4.6). Catalysed by nucleoside-diphosphate kinase: Rru_A2169.

Guanine ribonucleotide biosynthesis, IMP => GDP,GTP (module M00050, complete in this genome)
(1) IMP => Xanthosine 5'-phosphate. IMP + NAD+ + H2O <=> Xanthosine 5'-phosphate + NADH + H+ (R01130, EC 1.1.1.205). Catalysed by IMP dehydrogenase: Rru_A0244.
(2) Xanthosine 5'-phosphate => GMP. ATP + Xanthosine 5'-phosphate + Ammonia <=> AMP + Diphosphate + GMP (R01230, EC 6.3.5.2). Catalysed by GMP synthase (glutamine-hydrolysing): Rru_A0355, Rru_A3512. Alternatively: ATP + Xanthosine 5'-phosphate + L-Glutamine + H2O <=> AMP + Diphosphate + GMP + L-Glutamate (R01231, EC 6.3.5.2). Catalysed by GMP synthase (glutamine-hydrolysing): Rru_A0355, Rru_A3512.
(3) GMP <=> GDP. ATP + GMP <=> ADP + GDP (R00332, EC 2.7.4.8). Catalysed by guanylate kinase: Rru_A0429.
(4) GDP <=> GTP. ATP + GDP <=> ADP + GTP (R00330, EC 2.7.4.6). Catalysed by nucleoside-diphosphate kinase: Rru_A2169.

Pyrimidine ribonucleotide biosynthesis, UMP => UDP/UTP,CDP/CTP (module M00052, complete in this genome)
(1) UMP <=> UDP. ATP + UMP <=> ADP + UDP (R00158, EC 2.7.4.22). Catalysed by uridylate kinase: Rru_A1588.
(2) UDP <=> UTP. ATP + UDP <=> ADP + UTP (R00156, EC 2.7.4.6). Catalysed by nucleoside-diphosphate kinase: Rru_A2169.
(3) UTP => CTP. ATP + UTP + Ammonia <=> ADP + Orthophosphate + CTP (R00571, EC 6.3.4.2). Catalysed by CTP synthase: Rru_A1887. Alternatively: ATP + UTP + L-Glutamine + H2O <=> ADP + Orthophosphate + CTP + L-Glutamate (R00573, EC 6.3.4.2). Catalysed by CTP synthase: Rru_A1887.
(4) CTP <=> CDP. ATP + CDP <=> ADP + CTP (R00570, EC 2.7.4.6). Catalysed by nucleoside-diphosphate kinase: Rru_A2169.

Adenine ribonucleotide biosynthesis, IMP => ADP,ATP (module M00049, complete in this genome)
(1) IMP => N6-(1,2-Dicarboxyethyl)-AMP. GTP + IMP + L-Aspartate <=> GDP + Orthophosphate + N6-(1,2-Dicarboxyethyl)-AMP (R01135, EC 6.3.4.4). Catalysed by adenylosuccinate synthase: Rru_A1106, Rru_A1964.
(2) N6-(1,2-Dicarboxyethyl)-AMP => AMP. N6-(1,2-Dicarboxyethyl)-AMP <=> Fumarate + AMP (R01083, EC 4.3.2.2). Catalysed by adenylosuccinate lyase: Rru_A0716, Rru_A1963.
(3) AMP <=> ADP. ATP + AMP <=> 2 ADP (R00127, EC 2.7.4.3). Catalysed by adenylate kinase: Rru_A2667.
(4) ADP <=> ATP. ATP + NDP <=> ADP + Nucleoside triphosphate (R00331, EC 2.7.4.6). Catalysed by nucleoside-diphosphate kinase: Rru_A2169.

Adenine ribonucleotide degradation, AMP => Urate (module M00958, partly present)
(1) AMP => IMP. Reaction R00181. No gene is listed for this step.
(2) IMP => Inosine. IMP + H2O <=> Inosine + Orthophosphate (R01126, EC 3.1.3.5). Catalysed by 5'-nucleotidase: Rru_A2483; 5'/3'-nucleotidase: Rru_A1769.
(3) From the substrate of step 1: AMP => Adenosine. AMP + H2O <=> Adenosine + Orthophosphate (R00183, EC 3.1.3.5). Catalysed by 5'-nucleotidase: Rru_A2483; 5'/3'-nucleotidase: Rru_A1769.
(4) Adenosine => Inosine. Adenosine + H2O <=> Inosine + Ammonia (R01560, EC 3.5.4.4). Catalysed by purine-nucleoside/S-methyl-5'-thioadenosine phosphorylase / adenosine deaminase: Rru_A0643.
(5) Inosine <=> Hypoxanthine. Inosine + Orthophosphate <=> Hypoxanthine + alpha-D-Ribose 1-phosphate (R01863, EC 2.4.2.1). Catalysed by purine-nucleoside/S-methyl-5'-thioadenosine phosphorylase / adenosine deaminase: Rru_A0643.
(6) Hypoxanthine => Xanthine. Reaction R01768 or R01769. No gene is listed for this step.
(7) Xanthine => Urate. Reaction R02103 or R02107. No gene is listed for this step.

Guanine ribonucleotide degradation, GMP => Urate (module M00959, partly present)
(1) GMP => Guanosine. GMP + H2O <=> Guanosine + Orthophosphate (R01227, EC 3.1.3.5). Catalysed by 5'-nucleotidase: Rru_A2483; 5'/3'-nucleotidase: Rru_A1769.
(2) Guanosine <=> Guanine. Guanosine + Orthophosphate <=> Guanine + alpha-D-Ribose 1-phosphate (R02147, EC 2.4.2.1). Catalysed by purine-nucleoside/S-methyl-5'-thioadenosine phosphorylase / adenosine deaminase: Rru_A0643.
(3) Guanine => Xanthine. Reaction R01676. No gene is listed for this step.
(4) Xanthine => Urate. Reaction R02103 or R02107. No gene is listed for this step.

Further reactions
- Adenine <=> AMP. AMP + Diphosphate <=> Adenine + 5-Phospho-alpha-D-ribose 1-diphosphate (R00190, EC 2.4.2.7). Catalysed by adenine phosphoribosyltransferase: Rru_A0607.
- Adenine => Hypoxanthine. Adenine + H2O <=> Hypoxanthine + Ammonia (R01244, EC 3.5.4.2). Catalysed by adenine deaminase: Rru_A0766.
- dGTP => Deoxyguanosine. dGTP + H2O <=> Deoxyguanosine + Triphosphate (R01856, EC 3.1.5.1). Catalysed by dGTPase: Rru_A1780.
- dGMP => Deoxyguanosine. dGMP + H2O <=> Deoxyguanosine + Orthophosphate (R01968, EC 3.1.3.5, 3.1.3.89). Catalysed by 5'-nucleotidase: Rru_A2483; 5'/3'-nucleotidase: Rru_A1769; 5'-nucleotidase: Rru_A0225.
- Guanine => GMP. GMP + Diphosphate <=> Guanine + 5-Phospho-alpha-D-ribose 1-diphosphate (R01229, EC 2.4.2.22). Catalysed by xanthine phosphoribosyltransferase: Rru_A3319.
- dGMP <=> dGDP. ATP + dGMP <=> ADP + dGDP (R02090, EC 2.7.4.8). Catalysed by guanylate kinase: Rru_A0429.
- Cytosine => Uracil. Cytosine + H2O <=> Uracil + Ammonia (R00974, EC 3.5.4.1). Catalysed by cytosine/creatinine deaminase: Rru_A2788.
- Uracil => UMP. UMP + Diphosphate <=> Uracil + 5-Phospho-alpha-D-ribose 1-diphosphate (R00966, EC 2.4.2.9). Catalysed by uracil phosphoribosyltransferase: Rru_A2255.
- UMP => Uridine. UMP + H2O <=> Uridine + Orthophosphate (R00963, EC 3.1.3.5). Catalysed by 5'-nucleotidase: Rru_A2483; 5'/3'-nucleotidase: Rru_A1769.
- CMP => Cytidine. CMP + H2O <=> Cytidine + Orthophosphate (R00511, EC 3.1.3.5). Catalysed by 5'-nucleotidase: Rru_A2483; 5'/3'-nucleotidase: Rru_A1769.
- CMP <=> CDP. ATP + CMP <=> ADP + CDP (R00512, EC 2.7.4.25). Catalysed by CMP/dCMP kinase: Rru_A0294.
- dUMP => dUDP. ATP + dUMP <=> ADP + dUDP (R02098, EC 2.7.4.9). Catalysed by dTMP kinase: Rru_A1703.
- dUMP => Deoxyuridine. dUMP + H2O <=> Deoxyuridine + Orthophosphate (R02102, EC 3.1.3.5, 3.1.3.89). Catalysed by 5'-nucleotidase: Rru_A2483; 5'/3'-nucleotidase: Rru_A1769; 5'-nucleotidase: Rru_A0225.
- dCMP => Deoxycytidine. dCMP + H2O <=> Deoxycytidine + Orthophosphate (R01664, EC 3.1.3.5, 3.1.3.89). Catalysed by 5'-nucleotidase: Rru_A2483; 5'/3'-nucleotidase: Rru_A1769; 5'-nucleotidase: Rru_A0225.
- dCMP <=> dCDP. ATP + dCMP <=> ADP + dCDP (R01665, EC 2.7.4.25). Catalysed by CMP/dCMP kinase: Rru_A0294.
- dCTP => dUTP. dCTP + H2O <=> dUTP + Ammonia (R02325, EC 3.5.4.13). Catalysed by dCTP deaminase: Rru_A2794.
- dTMP => Thymidine. dTMP + H2O <=> Thymidine + Orthophosphate (R01569, EC 3.1.3.5, 3.1.3.89). Catalysed by 5'-nucleotidase: Rru_A2483; 5'/3'-nucleotidase: Rru_A1769; 5'-nucleotidase: Rru_A0225.
- dTTP => dTMP. dTTP + H2O <=> dTMP + Diphosphate (R11323, EC 3.6.1.9, 3.6.1.-). Catalysed by nucleoside triphosphate diphosphatase: Rru_A1690; nucleoside triphosphate pyrophosphatase: Rru_A2768, Rru_A3614.
- Adenosine <=> Adenine. Adenosine + Orthophosphate <=> Adenine + alpha-D-Ribose 1-phosphate (R01561, EC 2.4.2.1). Catalysed by purine-nucleoside/S-methyl-5'-thioadenosine phosphorylase / adenosine deaminase: Rru_A0643.
- Xanthine => Xanthosine 5'-phosphate. Xanthosine 5'-phosphate + Diphosphate <=> Xanthine + 5-Phospho-alpha-D-ribose 1-diphosphate (R02142, EC 2.4.2.22). Catalysed by xanthine phosphoribosyltransferase: Rru_A3319.
- Xanthosine 5'-phosphate => Xanthosine. Xanthosine 5'-phosphate + H2O <=> Xanthosine + Orthophosphate (R02719, EC 3.1.3.5). Catalysed by 5'-nucleotidase: Rru_A2483; 5'/3'-nucleotidase: Rru_A1769.
- ATP => AMP. ATP + H2O <=> AMP + Diphosphate (R00087, EC 3.6.1.9). Catalysed by nucleoside triphosphate diphosphatase: Rru_A1690.
- ATP => dATP. ATP + Formate <=> dATP + CO2 + H2O (R11634, EC 1.1.98.6). Catalysed by ribonucleoside-triphosphate reductase (formate): Rru_A1276.
- GTP => GMP. GTP + H2O <=> GMP + Diphosphate (R00426, EC 3.6.1.9). Catalysed by nucleoside triphosphate diphosphatase: Rru_A1690.
- GTP => dGTP. GTP + Formate <=> dGTP + CO2 + H2O (R11633, EC 1.1.98.6). Catalysed by ribonucleoside-triphosphate reductase (formate): Rru_A1276.
- UTP => UMP. UTP + H2O <=> UMP + Diphosphate (R00662, EC 3.6.1.9, 3.6.1.-). Catalysed by nucleoside triphosphate diphosphatase: Rru_A1690; nucleoside triphosphate pyrophosphatase: Rru_A2768, Rru_A3614.
- UTP => dUTP. UTP + Formate <=> dUTP + CO2 + H2O (R11635, EC 1.1.98.6). Catalysed by ribonucleoside-triphosphate reductase (formate): Rru_A1276.
- CTP => CMP. CTP + H2O <=> CMP + Diphosphate (R00515, EC 3.6.1.9, 3.6.1.-). Catalysed by nucleoside triphosphate diphosphatase: Rru_A1690; nucleoside triphosphate pyrophosphatase: Rru_A2768, Rru_A3614.
- CTP => dCTP. CTP + Formate <=> dCTP + CO2 + H2O (R11636, EC 1.1.98.6). Catalysed by ribonucleoside-triphosphate reductase (formate): Rru_A1276.
- XTP => Xanthosine 5'-phosphate. XTP + H2O <=> Xanthosine 5'-phosphate + Diphosphate (R02720, EC 3.6.1.66). Catalysed by XTP/dITP diphosphohydrolase: Rru_A3640.
- dIDP <=> dITP. ATP + dIDP <=> ADP + dITP (R03530, EC 2.7.4.6). Catalysed by nucleoside-diphosphate kinase: Rru_A2169.
- dITP => 2'-Deoxyinosine 5'-phosphate. dITP + H2O <=> 2'-Deoxyinosine 5'-phosphate + Diphosphate (R03531, EC 3.6.1.66). Catalysed by XTP/dITP diphosphohydrolase: Rru_A3640.
- 2'-Deoxyinosine 5'-phosphate => Deoxyinosine. 2'-Deoxyinosine 5'-phosphate + H2O <=> Deoxyinosine + Orthophosphate (R12958, EC 3.1.3.5, 3.1.3.89). Catalysed by 5'-nucleotidase: Rru_A2483; 5'/3'-nucleotidase: Rru_A1769; 5'-nucleotidase: Rru_A0225.
- IDP <=> ITP. ATP + IDP <=> ADP + ITP (R00722, EC 2.7.4.6). Catalysed by nucleoside-diphosphate kinase: Rru_A2169.
- dAMP <=> dADP. ATP + dAMP <=> ADP + dADP (R01547, EC 2.7.4.3). Catalysed by adenylate kinase: Rru_A2667.
- dAMP => Deoxyadenosine. dAMP + H2O <=> Deoxyadenosine + Orthophosphate (R02088, EC 3.1.3.5, 3.1.3.89). Catalysed by 5'-nucleotidase: Rru_A2483; 5'/3'-nucleotidase: Rru_A1769; 5'-nucleotidase: Rru_A0225.

Modules complete in this genome
- Adenine ribonucleotide biosynthesis, IMP => ADP,ATP (M00049)
- Guanine ribonucleotide biosynthesis, IMP => GDP,GTP (M00050)
- Pyrimidine ribonucleotide biosynthesis, UMP => UDP/UTP,CDP/CTP (M00052)
- Deoxyribonucleotide biosynthesis, ADP/GDP/CDP/UDP => dATP/dGTP/dCTP/dUTP (M00053)
- Pyrimidine deoxyribonucleotide biosynthesis, UDP => dTTP (M00938)
